Terpenoid backbone biosynthesis in Chlamydia psittaci NJ1
Subsystem of Path2Models BMID000000142543, a genome-scale metabolic model of Chlamydia psittaci NJ1. It holds 14 reactions and 9 genes.
The model assigns no subsystems; reactions are grouped by the KEGG pathway of their KEGG reaction, so a group may be only a fragment of its pathway. Arrows are two-way because the pipeline did not curate directions.

1. 1-Deoxy-D-xylulose-5-phosphate pyruvate-lyase (carboxylating), EC 2.2.1.7
   H(+) + pyruvate + D-glyceraldehyde 3-phosphate <-> CO(2) + 1-deoxy-D-xylulose 5-phosphate(2-)  (intracellular)
   Genes: B712_0338

2. 1-Deoxy-D-xylulose-5-phosphate isomeroreductase, EC 1.1.1.267
   H(+) + NADPH + 1-deoxy-D-xylulose 5-phosphate(2-) <-> 2-C-methyl-D-erythritol 4-phosphate(2-) + NADP(+)  (intracellular)
   Genes: B712_0485

3. CTP: 2-C-Methyl-D-erythritol 4-phosphate cytidylyltransferase, EC 2.7.7.60
   H(+) + diphosphate(3-) + 4-CDP-2-C-methyl-D-erythritol(2-) <-> H(+) + 2-C-methyl-D-erythritol 4-phosphate(2-) + CTP(3-)  (intracellular)
   Genes: B712_0185

4. dimethyallyl diphosphate:NADP+ oxidoreductase, EC 1.17.1.2
   Dimethylallyl diphosphate + H2O + NADP(+) <-> H(+) + NADPH + 1-hydroxy-2-methyl-2-(E)-butenyl 4-diphosphate  (intracellular)
   Genes: B712_0796

5. (E)-4-hydroxy-3-methylbut-2-en-1-yl-diphosphate:oxidized ferredoxin oxidoreductase (hydrating), EC 1.17.7.1
   H(+) + 2-C-methyl-D-erythritol 2,4-cyclic diphosphate(2-) + 2 reduced ferredoxin <-> 2 oxidized ferredoxin + H2O + 1-hydroxy-2-methyl-2-(E)-butenyl 4-diphosphate  (intracellular)
   Genes: B712_0462

6. R08210, EC 1.17.1.2
   Dimethylallyl diphosphate + H2O + NAD(+) <-> H(+) + NADH(2-) + 1-hydroxy-2-methyl-2-(E)-butenyl 4-diphosphate  (intracellular)
   Genes: B712_0796

7. isopentenyl-diphosphate:NAD(P)+ oxidoreductase, EC 1.17.1.2
   H2O + NADP(+) + Isopentenyl diphosphate <-> H(+) + NADPH + 1-hydroxy-2-methyl-2-(E)-butenyl 4-diphosphate  (intracellular)
   Genes: B712_0796

8. isopentenyl-diphosphate:NAD+ oxidoreductase, EC 1.17.1.2
   H2O + NAD(+) + Isopentenyl diphosphate <-> H(+) + NADH(2-) + 1-hydroxy-2-methyl-2-(E)-butenyl 4-diphosphate  (intracellular)
   Genes: B712_0796

9. ATP:4-(Cytidine 5'-diphospho)-2-C-methyl-D-erythritol 2-phosphotransferase, EC 2.7.1.148
   H(+) + 4-CDP-2-C-methyl-D-erythritol 2-phosphate + ADP <-> 4-CDP-2-C-methyl-D-erythritol(2-) + ATP  (intracellular)
   Genes: B712_0874

10. 2-Phospho-4-(cytidine 5'-diphospho)-2-C-methyl-D-erythritol CMP-lyase (cyclizing), EC 4.6.1.12
   4-CDP-2-C-methyl-D-erythritol 2-phosphate <-> 2-C-methyl-D-erythritol 2,4-cyclic diphosphate(2-) + CMP  (intracellular)
   Genes: B712_0223

11. GPPSYN-RXN, EC 2.5.1.1, 2.5.1.10, 2.5.1.29
   Dimethylallyl diphosphate + Isopentenyl diphosphate <-> Geranyl diphosphate + diphosphate(3-)  (intracellular)
   Genes: B712_1082

12. Geranyl-diphosphate:isopentenyl-diphosphate geranyltrans-transferase, EC 2.5.1.1, 2.5.1.10, 2.5.1.29
   Geranyl diphosphate + Isopentenyl diphosphate <-> diphosphate(3-) + Farnesyl diphosphate  (intracellular)
   Genes: B712_1082

13. (2E,6E)-farnesyl-diphosphate:isopentenyl-diphosphate cistransferase (adding 8 isopentenyl units), EC 2.5.1.31
   Farnesyl diphosphate + 8 Isopentenyl diphosphate <-> 8 diphosphate(3-) + Undecaprenyl diphosphate  (intracellular)
   Genes: B712_0199

14. trans,trans-Farnesyl-diphosphate:isopentenyl-diphosphate farnesyltranstransferase, EC 2.5.1.29
   Farnesyl diphosphate + Isopentenyl diphosphate <-> diphosphate(3-) + Geranylgeranyl diphosphate  (intracellular)
   Genes: B712_1082